One subsystem of Aliivibrio_salmonicida_A_A25_bc69_testmultiplegenomes (TheMEMOLab/SalmonMicrobialGenomeAtlas_SMGA), a genome-scale metabolic model of Aliivibrio salmonicida: 8 reactions and 8 genes.
The model file names no subsystems; reactions are grouped by the subsystem or pathway that their identifiers have in BiGG, VMH, KEGG or MetaCyc, so a group may be only a fragment of its pathway.

1. L lysine NADPH oxygen oxidoreductase 6 hydroxylating, EC 1.14.13.59
   O2 + Nicotinamide adenine dinucleotide phosphate - reduced + L-Lysine => H2O + Nicotinamide adenine dinucleotide phosphate + N6-Hydroxy-L-lysine  (cytosol)
   Genes: Aliivibrio_salmonicida_A_A25_bc69__testmultiplegenomes.RAST.CDS.3905 or (Aliivibrio_salmonicida_A_A25_bc69__testmultiplegenomes.RAST.CDS.3600 or Aliivibrio_salmonicida_A_A25_bc69__testmultiplegenomes.RAST.CDS.3905) or Aliivibrio_salmonicida_A_A25_bc69__testmultiplegenomes.RAST.CDS.3600

2. Acetyl CoA N6 hydroxy L lysine 6 acetyltransferase, EC 2.3.1.102
   Acetyl-CoA + N6-Hydroxy-L-lysine => Coenzyme A + N6-Acetyl-N6-hydroxylysine  (cytosol)
   Genes: Aliivibrio_salmonicida_A_A25_bc69__testmultiplegenomes.RAST.CDS.3602 or Aliivibrio_salmonicida_A_A25_bc69__testmultiplegenomes.RAST.CDS.3602

3. citrate N6 acetyl N6 hydroxy L lysine ligase AMP forming, EC 6.3.2.38
   ATP + Citrate + N6-Acetyl-N6-hydroxylysine <=> 2 H+ + Diphosphate + AMP + 2-[2-({(1S)-5-[acetyl(hydroxy)amino]-1-carboxylatopentyl}amino)-2-oxoethyl]-2-hydroxysuccinate  (cytosol)
   Genes: Aliivibrio_salmonicida_A_A25_bc69__testmultiplegenomes.RAST.CDS.3603

4. N2 citryl N6 acetyl N6 hydroxy L lysine N6 acetyl N6 hydroxy L lysine ligase AMP forming, EC 6.3.2.39
   ATP + N6-Acetyl-N6-hydroxylysine + 2-[2-({(1S)-5-[acetyl(hydroxy)amino]-1-carboxylatopentyl}amino)-2-oxoethyl]-2-hydroxysuccinate <=> 2 H+ + Diphosphate + AMP + Aerobactin  (cytosol)
   Genes: Aliivibrio_salmonicida_A_A25_bc69__testmultiplegenomes.RAST.CDS.3601

5. L Lysine 2 3 aminomutase, EC 5.4.3.2
   L-Lysine <=> (3S)-3,6-Diaminohexanoate  (cytosol)
   Genes: Aliivibrio_salmonicida_A_A25_bc69__testmultiplegenomes.RAST.CDS.2622

6. L lysine carboxy lyase cadaverine forming, EC 4.1.1.18
   H+ + L-Lysine => CO2 + 1,5-Diaminopentane  (cytosol)
   Genes: Aliivibrio_salmonicida_A_A25_bc69__testmultiplegenomes.RAST.CDS.2334

7. Butanoyl CoA acceptor 2 3 oxidoreductase, EC 1.3.1.44, 1.3.8.1
   H+ + Nicotinamide adenine dinucleotide - reduced + Crotonoyl-CoA => Nicotinamide adenine dinucleotide + Butanoyl-CoA  (cytosol)
   Genes: Aliivibrio_salmonicida_A_A25_bc69__testmultiplegenomes.RAST.CDS.1932

8. R04175
   6-Amino-2-oxohexanoate => H2O + H+ + Delta1-Piperideine-2-carboxylate  (cytosol)
   Genes: unknown gene

Subsystem: Lysine degradation